Lactobacillus johnsonii strain UMNLJ113 (Tjmoutinho/Lactobacillus): Sphingolipid metabolism
Organism: Lactobacillus johnsonii
4 reactions and 4 genes.
The model file names no subsystems; reactions are grouped by the subsystem or pathway that their identifiers have in BiGG, VMH, KEGG or MetaCyc, so a group may be only a fragment of its pathway.

reaction | equation | compartment | EC | gene rule | PMID
beta-D-Galactosyl-1,4-beta-D-glucosylceramide galactohydrolase | H2O + LacCer <-> Galactose + Glucocerebroside | cytosol | 3.2.1.23 | 33959_._348_._peg_._1054 or 33959_._348_._peg_._872 | -
beta-D-Galactosyl-1,4-beta-D-glucosylceramide galactohydrolase | H2O + LacCer <-> beta D-Galactose + Glucocerebroside | cytosol | 3.2.1.23 | 33959_._348_._peg_._1054 or 33959_._348_._peg_._872 | -
Sphingomyelin cholinephosphohydrolase | H2O + Sphingomyelin <-> H+ + Ceramide + Phosphocholine | cytosol | 3.1.4.12 | 33959_._348_._peg_._106 | -
Acylneuraminyl hydrolase | Neu5Ac + Cerebroside <-> H2O + GM4 | cytosol | 3.2.1.18 | 33959_._348_._peg_._226 | -